AGORA2 Lactobacillus casei ATCC 334: Vitamin B2 metabolism
Organism: Lactobacillus casei ATCC 334
5 reactions and 7 genes.
Reactions are grouped by the subsystem they have in other AGORA2 strains.

reaction | equation | compartment | EC | gene rule | PMID
Ferroxidase | 4 Fe2+ + 4 H+ + O2 -> 4 Fe3+ + 2 H2O | cytoplasm | 1.16.3.1 | 321967.8.peg.89 | -
GTP diphosphokinase | ATP + GTP -> AMP + Guanosine 3-diphosphate 5-triphosphate + H+ | cytoplasm | 2.7.6.5 | 321967.8.peg.1502 or 321967.8.peg.859 | -
Riboflavin Kinase | ATP + Riboflavin -> ADP + FMN + H+ | cytoplasm | 2.7.1.26 | 321967.8.peg.1534 | -
FMN Adenylyltransferase | ATP + FMN + H+ -> FAD + Diphosphate | cytoplasm | 2.7.7.2 | 321967.8.peg.1534 | -
FMN reductase | FMN + H+ + NADPH -> Reduced FMN + NADP+ | cytoplasm | 1.5.1.29 | 321967.8.peg.15 or 321967.8.peg.1833 or 321967.8.peg.571 | -

Genes: 321967.8.peg.89, 321967.8.peg.1534, 321967.8.peg.15, 321967.8.peg.1833, 321967.8.peg.571, 321967.8.peg.1502, 321967.8.peg.859